Starch and sucrose metabolism in Parachlamydia acanthamoebae (strain UV7)
Subsystem of Path2Models BMID000000141806, a genome-scale metabolic model of Parachlamydia acanthamoebae (strain UV7). It holds 17 reactions and 16 genes.
The model assigns no subsystems; reactions are grouped by the KEGG pathway of their KEGG reaction, so a group may be only a fragment of its pathway. Arrows are two-way because the pipeline did not curate directions.

1. alpha-D-Glucose 6-phosphate ketol-isomerase (MNXR35757_i), EC 5.3.1.9
   beta-D-fructofuranose 6-phosphate(2-) <=> alpha-D-glucose 6-phosphate(2-)  (intracellular)
   Genes: PUV_08980

2. ATP:alpha-D-glucose 6-phosphotransferase (MNXR14890_i), EC 2.7.1.1, 2.7.1.2
   H(+) + alpha-D-glucose 6-phosphate(2-) + ADP <=> ATP + alpha-D-glucose  (intracellular)
   Genes: PUV_14730

3. 1,4-alpha-D-Glucan glucohydrolase (MNXR14893_i), EC 3.2.1.10, 3.2.1.3
   starch + H2O <=> starch + alpha-D-glucose  (intracellular)
   Genes: PUV_11830

4. 1,4-alpha-D-Glucan:1,4-alpha-D-glucan 6-alpha-D-(1,4-alpha-D-glucano)-transferase (MNXR59322_i), EC 2.4.1.18
   linear maltodextrin <=> starch  (intracellular)
   Genes: PUV_16710

5. 1,4-alpha-D-Glucan:orthophosphate alpha-D-glucosyltransferase (MNXR59323_i), EC 2.4.1.1
   linear maltodextrin + alpha-D-glucose 1-phosphate(2-) <=> starch + phosphate  (intracellular)
   Genes: PUV_11130 or PUV_22600

6. R09995 (MNXR61295_i)
   alpha,alpha-trehalose <=> starch  (intracellular)
   Genes: PUV_16520

7. maltose glucohydrolase (MNXR14508_i), EC 3.2.1.20
   maltose + H2O <=> 2 alpha-D-glucose  (intracellular)
   Genes: PUV_07340

8. alpha-D-Glucose 6-phosphate phosphohydrolase (MNXR14892_i), EC 3.1.3.9
   H2O + alpha-D-glucose 6-phosphate(2-) <=> phosphate + alpha-D-glucose  (intracellular)
   Genes: PUV_14730

9. UDPglucose:D-glucose-6-phosphate 1-alpha-D-glucosyltransferase (MNXR59394_i), EC 2.4.1.15
   H(+) + UDP + alpha,alpha-trehalose 6-phosphate(2-) <=> alpha-D-glucose 6-phosphate(2-) + UDP-D-glucose(2-)  (intracellular)
   Genes: PUV_09940

10. UDP-glucose:NAD+ 6-oxidoreductase (MNXR24865_i), EC 1.1.1.22
   H2O + UDP-D-glucose(2-) + 2 NAD(+) <=> 3 H(+) + 2 NADH(2-) + UDP-alpha-D-glucuronate(3-)  (intracellular)
   Genes: PUV_19270

11. UDP-glucuronate 4-epimerase (MNXR5459_i), EC 5.1.3.6
   UDP-alpha-D-galacturonate <=> UDP-alpha-D-glucuronate(3-)  (intracellular)
   Genes: PUV_01380

12. Trehalose-6-phosphate phosphohydrolase (MNXR5121_i), EC 3.1.3.12
   H2O + alpha,alpha-trehalose 6-phosphate(2-) <=> alpha,alpha-trehalose + phosphate  (intracellular)
   Genes: PUV_09950

13. ADP-glucose: D-glucose 1-alpha-D-glucosyltransferase (MNXR8749_i), EC 2.4.1.245
   H(+) + alpha,alpha-trehalose + ADP <=> D-glucopyranose + ADP-D-glucose  (intracellular)
   Genes: PUV_09960

14. ATP:alpha-D-glucose-1-phosphate adenylyltransferase (MNXR33815_i), EC 2.7.7.27
   H(+) + ATP + alpha-D-glucose 1-phosphate(2-) <=> diphosphate(3-) + ADP-D-glucose  (intracellular)
   Genes: PUV_08690

15. ADP-glucose:1,4-alpha-D-glucan 4-alpha-D-glucosyltransferase (MNXR59368_i), EC 2.4.1.21
   linear maltodextrin + ADP <=> ADP-D-glucose + linear maltodextrin  (intracellular)
   Genes: PUV_18990

16. 1,4-alpha-D-Glucan:1,4-alpha-D-glucan 4-alpha-D-glycosyltransferase (MNXR59801_i), EC 2.4.1.25
   maltose <=> D-glucopyranose + linear maltodextrin  (intracellular)
   Genes: PUV_07340

17. CTP:alpha-D-glucose-1-phosphate cytidylyltransferase (MNXR33817_i), EC 2.7.7.33
   H(+) + diphosphate(3-) + CDP-D-glucose(2-) <=> H(+) + CTP(3-) + alpha-D-glucose 1-phosphate(2-)  (intracellular)
   Genes: PUV_26330

Genes: PUV_08980, PUV_14730, PUV_19270, PUV_26330, PUV_01380, PUV_09940, PUV_08690, PUV_16710, PUV_09950, PUV_11830, PUV_11130, PUV_22600, PUV_07340, PUV_18990, PUV_16520, PUV_09960